One subsystem of 72361.9 (emmamglass/ProbioticsAndWomensHealth), a genome-scale metabolic model of Bacillus vallismortis: 18 reactions and 27 genes.
The model file names no subsystems; reactions are grouped by the subsystem or pathway that their identifiers have in BiGG, VMH, KEGG or MetaCyc, so a group may be only a fragment of its pathway.
The model names genes by KEGG entries, such as bst:GYO_0486. These are probably homologs, not this organism's own genes.

- Brachiose + H2O <=> beta-D-Glucose + ALPHA-D-GLUCOSE in the cytosol. Isomaltose 6-alpha-D-glucanohydrolase (EC 3.2.1.10), encoded by bst:GYO_0486.
- CELB + H2O <=> 2 beta-D-Glucose in the cytosol. Cellobiose Glucohydrolase (EC 3.2.1.21), encoded by mfol:DXT68_14260 or now:GBF35_11770.
- Maltose + H2O <=> 2 ALPHA-D-GLUCOSE in the cytosol. maltose glucohydrolase (EC 3.2.1.20), encoded by laci:CW733_16145 or bss:BSUW23_15205 or dco:SAMEA4475696_1400.
- H2O + Sucrose <=> FRUCTOSE + ALPHA-D-GLUCOSE in the cytosol. R06088 (EC 3.2.1.20, 3.2.1.26, 3.2.1.48), encoded by laci:CW733_16145 or bss:BSUW23_15205 or bss:BSUW23_18795 or dco:SAMEA4475696_1400.
- maltose-6-phosphate + H2O <=> ALPHA-D-GLUCOSE + 6-O-phosphonato-alpha-D-glucopyranose in the cytosol. Maltose-6'-phosphate 6-phosphoglucohydrolase (EC 3.2.1.122), encoded by bss:BSUW23_04145.
- Trehalose 6-phosphate + H2O <=> ALPHA-D-GLUCOSE + 6-O-phosphonato-alpha-D-glucopyranose in the cytosol. Alpha,Alpha-Trehalose-6-Phosphate Phosphoglucohydrolase (EC 3.2.1.122), encoded by bss:BSUW23_04145.
- ATP + FRUCTOSE <=> ADP + H+ + 6-O-phosphonato-beta-D-fructofuranose in the cytosol. Hexokinase (EC 2.7.1.1, 2.7.1.4), encoded by bst:GYO_0844 or bsus:Q433_03485.
- ATP + Glucose-1-phosphate => ADPglucose + PPi in the cytosol. Adenosine Diphosphate Glucose Pyrophosphorylase (EC 2.7.7.27), encoded by bss:BSUW23_15035 or bsu:BSU30960.
- beta-D-Glucose 1-phosphate <=> beta-D-Glucose 6-phosphate in the cytosol. beta-D-Glucose 1-phosphate 1,6-phosphomutase (EC 5.4.2.6), encoded by tbh:Tbon_00840.
- Amylose + Glucose-1-phosphate <=> Starch + Phosphate in the cytosol. 1,4-alpha-D-Glucan:orthophosphate alpha-D-glucosyltransferase (EC 2.4.1.1), encoded by bss:BSUW23_15020 or pfu:PF1108 or bss:BSUW23_14505.
- Maltose + Protein N-pros-phosphohistidine <=> maltose-6-phosphate + Protein histidine in the cytosol. Protein-N(pai)-phosphohistidine:sugar N(pai)-phosphotransferase (EC 2.7.1.69), encoded by bss:BSUW23_04155 or bss:BSUW23_10900.
- Sucrose + Protein N-pros-phosphohistidine <=> 6-Phosphosucrose + Protein histidine in the cytosol. R06212 (EC 2.7.1.69), encoded by rdn:HMPREF0733_10339 or cac:CA_C0423 or bst:GYO_4195 or bss:BSUW23_00870 or cpat:CLPA_c29830 or bst:GYO_4238.
- 6-Phosphosucrose + H2O => Phosphate + Sucrose in the cytosol. Sucrose-Phosphatase (EC 3.1.3.24), encoded by cyt:cce_1207.
- H2O + 6-Phosphosucrose <=> D-glucose-6-phosphate + D-Fructose in the cytosol. Beta-Fructofuranosidase (EC 3.2.1.26), encoded by bss:BSUW23_18795.
- TRHL + Protein N-pros-phosphohistidine <=> Trehalose 6-phosphate + Protein histidine in the cytosol. rxn11965 (EC 2.7.1.69), encoded by bss:BSUW23_10900.
- D-Glucoside + H2O <=> ROH + D-Glucose in the cytosol. D-Glucoside glucohydrolase (EC 3.2.1.21), encoded by mfol:DXT68_14260 or now:GBF35_11770.
- UDPglucuronate <=> UDPgalacturonate in the cytosol. UDP glucuronic epimerase (EC 5.1.3.6), encoded by deo:CAY53_10930.
- CTP + Glucose-1-phosphate <=> CDP-glucose + PPi in the cytosol. Ctp:Alpha-D-Glucose-1-Phosphate Cytidylyltransferase (EC 2.7.7.33), encoded by bst:GYO_0989.

Subsystem: Starch and sucrose metabolism